Cardiolipin Biosynthesis CL(14:1(11Z)/14:1(9Z)/16:0/26:1(9Z)) (PW009585)

Organism: Saccharomyces cerevisiae S288C
Source: YMDB

Reactions of these enzymes among the pathway's metabolites
1. PA(14:1(11Z)/14:1(9Z)) + Hydrogen Ion + Cytidine triphosphate => Pyrophosphate + CDP-DG(14:1(11Z)/14:1(9Z)); enzyme: Phosphatidate cytidylyltransferase (CDS1), Phosphatidate cytidylyltransferase, mitochondrial (TAM41)
2. CDP-DG(14:1(11Z)/14:1(9Z)) + Glycerol 3-phosphate => PGP(16:0/16:0) + Hydrogen Ion + Cytidine monophosphate; enzyme: CDP-diacylglycerol--glycerol-3-phosphate 3-phosphatidyltransferase (PGS1)
3. PGP(16:0/16:0) + water => phosphate + PG(16:0/16:0); enzyme: Phosphatidylglycerophosphatase GEP4, mitochondrial (GEP4)
4. PG(16:0/16:0) + CDP-DG(16:0/26:1(9Z)) => Cytidine monophosphate + Hydrogen Ion + CL(14:1(11Z)/14:1(9Z)/16:0/26:1(9Z)); enzyme: Cardiolipin synthase (CRD1)
5. CL(14:1(11Z)/14:1(9Z)/16:0/26:1(9Z)) => 1-MLCL(0:0/16:0/16:0/16:0); enzyme: Cld1p (N1P9W4)
6. 2-MLCL(16:0/16:0/16:0/0:0) => CL(14:1(11Z)/14:1(9Z)/16:0/26:1(9Z)); enzyme: Taz1p (N1NWI7)

Proteins
Probable 1-acyl-sn-glycerol-3-phosphate acyltransferase (SLC1, YDL052C, P33333); Glycerol-3-phosphate O-acyltransferase 1 (GPT1, YBL011W, P32784); Glycerol-3-phosphate O-acyltransferase 2 (GPT2, YKR067W, P36148); Lysophospholipid acyltransferase (ALE1, YOR175C, Q08548); CDP-diacylglycerol--glycerol-3-phosphate 3-phosphatidyltransferase (PGS1, YCL004W, P25578); Phosphatidate cytidylyltransferase (CDS1, YBR029C, P38221); Cardiolipin synthase (CRD1, YDL142C, Q07560); Lipase 5 (TGL5, YOR081C, Q12043); Lipase 4 (TGL4, YKR089C, P36165); Phosphatidylglycerophosphatase GEP4, mitochondrial (GEP4, YHR100C, P38812); Taz1p (N1NWI7); Cld1p (N1P9W4); Mitochondrial distribution and morphology protein 35 (MDM35, YKL053C-A, O60200); Mitochondrial distribution and morphology protein 10 (MDM10, YAL010C, P18409); Maintenance of mitochondrial morphology protein 1 (MMM1, YLL006W, P41800); Mitochondrial distribution and morphology protein 34 (MDM34, YGL219C, P53083); Phosphatidate cytidylyltransferase, mitochondrial (TAM41, YGR046W, P53230); Protein UPS1, mitochondrial (UPS1, YLR193C, Q05776); Lysophosphatidic acid:oleoyl-CoA acyltransferase 1 (LOA1, YPR139C, Q06508); Mitochondrial distribution and morphology protein 12 (MDM12, YOL009C, Q92328)

Metabolites
Coenzyme A; Glycerol 3-phosphate; Pyrophosphate; LPA(16:0/0:0); Cytidine triphosphate; Palmityl-CoA; Dihydroxyacetone phosphate; Cytidine monophosphate; NADPH; NADP; hexadec-2-enoyl-CoA; palmitoyl-CoA; hydron; water; phosphate; PA(16:0/16:1(9Z)); CL(14:1(11Z)/14:1(9Z)/16:0/26:1(9Z)); 1-MLCL(0:0/16:0/16:0/16:0); 2-MLCL(16:0/16:0/16:0/0:0); CDP-DG(14:1(11Z)/14:1(9Z)); CDP-DG(16:0/26:1(9Z)); PA(14:1(11Z)/14:1(9Z)); PGP(16:0/16:0); PG(16:0/16:0); Glycerone phosphate